Glutathione metabolism - Bordetella pertussis CS
KEGG pathway bpc00480
Organism: Bordetella pertussis CS (Prokaryotes > Bacteria > Betaproteobacteria > Bordetella)
The steps and any description are KEGG's general ones. This genome's genes are matched to them by orthology.
Class: Metabolism > Metabolism of other amino acids

[Glutathione biosynthesis, glutamate => glutathione (module M00118, partly present)]
1. L-Glutamate => gamma-L-Glutamyl-L-cysteine. ATP + L-Glutamate + L-Cysteine <=> ADP + Orthophosphate + gamma-L-Glutamyl-L-cysteine (R00894, EC 6.3.2.2). Catalysed by glutamate---cysteine ligase / carboxylate-amine ligase: BPTD_0605.
2. gamma-L-Glutamyl-L-cysteine => Glutathione. ATP + gamma-L-Glutamyl-L-cysteine + Glycine <=> ADP + Orthophosphate + Glutathione (R00497, EC 6.3.2.3). Catalysed by glutathione synthase: gshB (BPTD_1481).

[Further reactions]
* 5-Oxoproline => L-Glutamate. ATP + 5-Oxoproline + 2 H2O <=> ADP + Orthophosphate + L-Glutamate (R00251, EC 3.5.2.9). Catalysed by 5-oxoprolinase (ATP-hydrolysing): oplaH (BPTD_1867).
* NADPH + Glutathione disulfide => NADP+ + Glutathione. 2 Glutathione + NADP+ <=> Glutathione disulfide + NADPH + H+ (R00115, EC 1.8.1.7). Catalysed by glutathione reductase (NADPH): gor (BPTD_2086).
* Glutathione => Glutathione disulfide. Hydrogen peroxide + 2 Glutathione <=> Glutathione disulfide + 2 H2O (R00274, EC 1.11.1.9). Catalysed by glutathione peroxidase: BPTD_1291.
* Glutathione => Cys-Gly + L-Glutamate. Glutathione + H2O <=> Cys-Gly + L-Glutamate (R00494, EC 3.4.19.13). Catalysed by gamma-glutamyltranspeptidase / glutathione hydrolase: ggt (BPTD_0277), BPTD_2651, BPTD_3016, BPTD_3070.
* Cys-Gly => Glycine + L-Cysteine. Cys-Gly + H2O <=> L-Cysteine + Glycine (R00899, EC 3.4.11.1, 3.4.11.2). Catalysed by leucyl aminopeptidase: pepA (BPTD_2378); aminopeptidase N: pepN (BPTD_0866).
* Glutathione + L-Amino acid => (5-L-Glutamyl)-L-amino acid + Cys-Gly. Glutathione + L-Amino acid <=> Cys-Gly + (5-L-Glutamyl)-L-amino acid (R01262, EC 2.3.2.2). Catalysed by gamma-glutamyltranspeptidase / glutathione hydrolase: ggt, BPTD_2651, BPTD_3016, BPTD_3070.
* RX + Glutathione => R-S-Glutathione. RX + Glutathione <=> Halide + R-S-Glutathione (R03522, EC 2.5.1.18). Catalysed by glutathione S-transferase: BPTD_0073, BPTD_0530, BPTD_1001, gst (BPTD_1643), BPTD_3604.
* R-S-Glutathione => R-S-Cysteinylglycine + L-Glutamate. R-S-Glutathione + H2O <=> R-S-Cysteinylglycine + L-Glutamate (R03916, EC 2.3.2.2). Catalysed by gamma-glutamyltranspeptidase / glutathione hydrolase: ggt, BPTD_2651, BPTD_3016, BPTD_3070.
* R-S-Cysteinylglycine => S-Substituted L-cysteine + Glycine. R-S-Cysteinylglycine + H2O <=> S-Substituted L-cysteine + Glycine (R04951, EC 3.4.11.1, 3.4.11.2). Catalysed by leucyl aminopeptidase: pepA; aminopeptidase N: pepN.
* Glutathione <=> Cys-Gly + 5-Oxoproline (R11861, EC 4.3.2.7). Catalysed by glutathione-specific gamma-glutamylcyclotransferase: BPTD_2974, BPTD_3210.
* Glutathione => Glutathione disulfide. 2 Glutathione + ROOH <=> Glutathione disulfide + H2O + ROH (R12578, EC 1.11.1.27). Catalysed by glutathione-dependent peroxiredoxin: BPTD_1706; glutaredoxin/glutathione-dependent peroxiredoxin: BPTD_2673.
* NADP+ => NADPH. Isocitrate + NADP+ <=> 2-Oxoglutarate + CO2 + NADPH + H+ (R00267, EC 1.1.1.42). Catalysed by isocitrate dehydrogenase: icd (BPTD_2445).

[Other genes on the map]
* BPTD_2860: hypothetical protein
